AGORA 1.03 Campylobacter upsaliensis JV21: genome-scale metabolic model of Campylobacter upsaliensis JV21
AGORA reconstructs the metabolism of human gut microbes semi-automatically (Magnusdottir et al. 2017, PMID 27893703).

The model has 930 reactions, 863 metabolites and 492 genes. Metabolites by compartment: cytosol 778, extracellular space 85.

Subsystems (reactions, genes):
- Glycerophospholipid metabolism: 167, 13
- Fatty acid synthesis: 106, 6
- Exchange/demand reaction: 97, 97
- Transport, extracellular: 91, 40
- Nucleotide interconversion: 49, 15
- Citric acid cycle: 22, 17
- Cell wall biosynthesis: 22, 18
- Folate metabolism: 18, 9
- Peptide metabolism: 18, 4
- Biotin metabolism: 17, 9
- Lipopolysaccharide biosynthesis: 17, 16
- Glycolysis/gluconeogenesis: 14, 12
- Arginine and proline metabolism: 13, 10
- Phenylalanine metabolism: 12, 10
- Valine, leucine, and isoleucine metabolism: 11, 5
- Purine synthesis: 11, 13
- Glycine, serine, alanine, and threonine metabolism: 11, 11
- Lysine metabolism: 11, 9
- Pyrimidine synthesis: 11, 11
- Histidine metabolism: 11, 8
- Tryptophan metabolism: 10, 8
- Aminosugar metabolism: 10, 13
- CoA synthesis: 10, 8
- Vitamin B2 metabolism: 10, 6
- Terpenoid backbone biosynthesis: 10, 6
- Fatty acid oxidation: 9, 5
- Thiamine metabolism: 8, 12
- Reactions with no subsystem: 8, 27
- Heme synthesis: 8, 7
- Pentose phosphate pathway: 8, 8
- Vitamin B6 metabolism: 7, 5
- Pyruvate metabolism: 7, 8
- Alanine and aspartate metabolism: 7, 13
- Glutamate metabolism: 7, 6
- NAD metabolism: 7, 5
- Purine catabolism: 5, 1
- Nitrogen metabolism: 5, 6
- Urea cycle: 4, 3
- Ubiquinone and other terpenoid-quinone biosynthesis: 4, 4
- Oxidative phosphorylation: 4, 12
- Methionine and cysteine metabolism: 4, 1
- Fructose and mannose metabolism: 4, 8
- Tyrosine metabolism: 4, 2
- Pyrimidine catabolism: 4, 1
- Unassigned: 4, 2
- Propanoate metabolism: 3, 3
- Tetrahydrobiopterin metabolism: 3, 3
- Others: 3, 2
- Miscellaneous: 2, 1
- Pentose and glucuronate interconversions: 2, 2
- Cholesterol metabolism: 2, 2
- Glyoxylate and dicarboxylate metabolism: 2, 3
- Galactose metabolism: 2, 4
- tRNA Charging: 2, 2
- ROS detoxification: 2, 2
- Benzoate degradation: 1, 1
- Tropane, piperidine and pyridine alkaloid biosynthesis: 1, 0
- Nucleotide salvage pathway: 1, 1
- Methane metabolism: 1, 0
- Glutathione metabolism: 1, 4
- beta-Alanine metabolism: 1, 1
- Vitamin B12 metabolism: 1, 1
- Nucleotide sugar metabolism: 1, 1
- Selenoamino acid metabolism: 1, 2
- Sulfur metabolism: 1, 2

Biomass reaction biomass525: 0.0078094 acyl carrier protein + 0.092476 Peptidoglycan polymer (n subunits) + 0.50006 L-alanine + 0.0078094 S-Adenosyl-L-methionine + 0.28827 L-argininium(1+) + 0.23468 L-asparagine + 0.23468 L-aspartate(1-) + 40.1701 ATP + 0.0078094 calcium(2+) + 0.0078094 Chloride + 0.0078094 Coenzyme A + 0.0078094 Co2+ + 0.12988 CTP + 0.0078094 Cu2+ + 0.08898 L-cysteine + 0.011747 dATP + 0.011747 dCTP + 0.011747 dGTP + DNA replication + 0.011747 dTTP + 0.0078094 Flavin adenine dinucleotide oxidized + 0.0078094 Fe2+ + 0.0078094 Fe3+ + 0.25601 L-glutamine + 0.25601 L-glutamate(1-) + 0.5958 Glycine + 0.2091 GTP + 34.7965 Water + 0.092623 L-histidine + 0.28255 L-isoleucine + 0.0078094 potassium + 0.43866 L-leucine + 0.33355 L-lysinium(1+) + 0.14934 L-methionine + 0.0078094 magnesium + 0.0078094 Mn2+ + 0.0078094 Nicotinamide adenine dinucleotide + 0.0078094 Nicotinamide adenine dinucleotide phosphate + 0.18056 L-phenylalanine + 0.21543 L-proline + Protein biosynthesis + 0.0078094 Pyridoxal 5-phosphate + 0.0078094 Riboflavin + RNA transcription + 0.2097 L-serine + 0.0078094 sulfate + 0.24665 L-threonine + 0.055157 L-tryptophan + 0.13425 L-tyrosine + 0.092476 Undecaprenyl diphosphate + 0.14027 UTP + 0.4116 L-valine + 0.0078094 Zinc => 0.092476 Peptidoglycan polymer (n-1 subunits) + 40 ADP + 0.0078094 apoprotein + Produced biomass + 40 proton + 39.9922 hydrogenphosphate + 0.6024 Diphosphate